One subsystem of B_animalis_subsp_lactis_BI_07 (behzadk/ParaGEM), a genome-scale metabolic model of an organism or community that the file does not name: 9 reactions and 7 genes.
The model file names no subsystems; reactions are grouped by the subsystem or pathway that their identifiers have in BiGG, VMH, KEGG or MetaCyc, so a group may be only a fragment of its pathway.

- D-Glucose 6-phosphate + NADP+ <=> 6-phospho-D-glucono-1,5-lactone + H+ + NADPH in the cytosol. Glucose 6-phosphate dehydrogenase (EC 1.1.1.49), encoded by AFJ18346_1.
- 6-phospho-D-glucono-1,5-lactone + H2O => 6-Phospho-D-gluconate + H+ in the cytosol. 6-phosphogluconolactonase (EC 3.1.1.31), encoded by AFJ18348_1.
- 6-Phospho-D-gluconate + NADP+ => CO2 + NADPH + D-Ribulose 5-phosphate in the cytosol. Phosphogluconate dehydrogenase (EC 1.1.1.44), encoded by AFJ18349_1.
- D-Ribulose 5-phosphate <=> D-Xylulose 5-phosphate in the cytosol. Ribulose 5-phosphate 3-epimerase (EC 5.1.3.1), encoded by AFJ18106_1.
- Alpha-D-Ribose 5-phosphate + D-Xylulose 5-phosphate <=> Glyceraldehyde 3-phosphate + Sedoheptulose 7-phosphate in the cytosol. Transketolase (EC 2.2.1.1), encoded by AFJ18149_1.
- Glyceraldehyde 3-phosphate + Sedoheptulose 7-phosphate <=> D-Erythrose 4-phosphate + D-Fructose 6-phosphate in the cytosol. Transaldolase (EC 2.2.1.2), encoded by AFJ18150_1.
- D-Erythrose 4-phosphate + D-Xylulose 5-phosphate <=> D-Fructose 6-phosphate + Glyceraldehyde 3-phosphate in the cytosol. Transketolase (EC 2.2.1.1), encoded by AFJ18149_1.
- Alpha-D-Ribose 5-phosphate <=> D-Ribulose 5-phosphate in the cytosol. Ribose-5-phosphate isomerase (EC 5.3.1.6), encoded by AFJ17740_1.
- NADP+ + Beta D glucose 6 phosphate => 6-phospho-D-glucono-1,5-lactone + H+ + NADPH in the cytosol. Beta-D-Glucose-6-phosphate NADP+ 1-oxoreductase (EC 1.1.1.49), no gene assigned.

Subsystem: Pentose phosphate pathway